One subsystem of Path2Models BMID000000141745, a genome-scale metabolic model of Microcystis aeruginosa (strain NIES-843): 14 reactions and 23 genes.
The model assigns no subsystems; reactions are grouped by the KEGG pathway of their KEGG reaction, so a group may be only a fragment of its pathway. Arrows are two-way because the pipeline did not curate directions.

reaction | equation | compartment | EC | gene rule | PMID
Acetyl-CoA:acetyl-CoA C-acetyltransferase | CoA + acetoacetyl-CoA(4-) ⇌ 2 acetyl-CoA(4-) | intracellular | 2.3.1.16, 2.3.1.9 | MAE_50060 | -
Acetyl-CoA:formate C-acetyltransferase | CoA + pyruvate ⇌ acetyl-CoA(4-) + formate | intracellular | 1.97.1.4, 2.3.1.54 | MAE_05620 or MAE_44510 or MAE_50450 or MAE_59640 | -
pyruvate:ferredoxin 2-oxidoreductase (CoA-acetylating) | H(+) + CO(2) + reduced ferredoxin + acetyl-CoA(4-) ⇌ CoA + oxidized ferredoxin + pyruvate | intracellular | 1.2.7.-, 1.2.7.1 | MAE_05620 or MAE_44510 or MAE_50450 or MAE_59640 or MAE_38140 | -
pyruvate:pyruvate acetaldehydetransferase (decarboxylating) | H(+) + 2 pyruvate ⇌ CO(2) + 2-acetyllactate | intracellular | 2.2.1.6, 4.1.3.18 | MAE_06010 or MAE_48120 or MAE_50700 or MetaCyc_GHO8_602_MONOMER or MetaCyc_GHO8_4849_MONOMER or MetaCyc_GHO8_5111_MONOMER | -
L-glutamate 1-carboxy-lyase (4-aminobutanoate-forming) | H(+) + L-glutamate ⇌ CO(2) + 4-aminobutanoate | intracellular | 4.1.1.15, 4.1.1.19 | MAE_41860 or MetaCyc_GHO8_4220_MONOMER | -
4-aminobutanoate:2-oxoglutarate aminotransferase | 4-oxobutanoate + L-glutamate ⇌ 4-aminobutanoate + 2-oxoglutarate | intracellular | 2.6.1.19 | MetaCyc_GHO8_1576_MONOMER | -
Succinate-semialdehyde:NAD+ oxidoreductase | 2 H(+) + NADH(2-) + succinate(2-) ⇌ 4-oxobutanoate + H2O + NAD(+) | intracellular | 1.2.1.16, 1.2.1.24 | MAE_25340 | -
butanal:NAD+ oxidoreductase (CoA-acylating) | H(+) + NADH(2-) + butanoyl-CoA ⇌ butanal + CoA + NAD(+) | intracellular | 1.2.1.10, 1.2.1.57 | MAE_49340 | -
R03545 | H(+) + butanal + NADPH ⇌ butan-1-ol + NADP(+) | intracellular | 1.1.1.- | - | -
Succinate-semialdehyde:NADP+ oxidoreductase | 2 H(+) + succinate(2-) + NADPH ⇌ 4-oxobutanoate + H2O + NADP(+) | intracellular | 1.2.1.16, 1.2.1.79 | MAE_25340 or MetaCyc_GHO8_2550_MONOMER | -
(R)-3-Hydroxybutanoyl-CoA:NADP+ oxidoreductase | H(+) + acetoacetyl-CoA(4-) + NADPH ⇌ (R)-3-hydroxybutanoyl-CoA(4-) + NADP(+) | intracellular | 1.1.1.36 | MAE_50050 | -
R04254 | CoA + poly(3-hydroxybutyrate) ⇌ (R)-3-hydroxybutanoyl-CoA(4-) | intracellular | 2.3.1.- | MAE_50030 | -
butanal:NADP+ oxidoreductase (CoA-acylating) | H(+) + butanoyl-CoA + NADPH ⇌ butanal + CoA + NADP(+) | intracellular | 1.2.1.10, 1.2.1.57 | MetaCyc_GHO8_4972_MONOMER | -
Succinate:ubiquinone oxidoreductase | succinate(2-) + Ubiquinone ⇌ Ubiquinol + fumarate(2-) | intracellular | 1.3.5.1 | MAE_13670 or MAE_56250 | -

Genes: MAE_50060, MAE_25340, MetaCyc_GHO8_2550_MONOMER, MAE_41860, MetaCyc_GHO8_4220_MONOMER, MAE_06010, MAE_48120, MAE_50700, MetaCyc_GHO8_602_MONOMER, MetaCyc_GHO8_4849_MONOMER, MetaCyc_GHO8_5111_MONOMER, MAE_50050, MAE_50030, MAE_49340, MAE_05620, MAE_44510, MAE_50450, MAE_59640, MAE_38140, MAE_13670, MAE_56250, MetaCyc_GHO8_1576_MONOMER, MetaCyc_GHO8_4972_MONOMER

Subsystem: Butanoate metabolism